Alternate Carbon and Nitrogen source, Amines and Polyamines Metabolism in an organism or community that the file does not name
Subsystem of SRR9220342.asm1 (Gibbons-Lab/2021_microbiome_course_data), a genome-scale metabolic model of an organism or community that the file does not name. It holds 20 reactions and 13 genes.
The model file names no subsystems; reactions are grouped by the subsystem or pathway that their identifiers have in BiGG, VMH, KEGG or MetaCyc, so a group may be only a fragment of its pathway.

1. Betaine-aldehyde dehydrogenase, EC 1.2.1.8
   Betaine aldehyde + H2O + NADP+ → Glycine betaine + 2 H+ + NADPH  (cytosol)
   Genes: k141_103_7

2. CHOLINE-SULFATASE-RXN, EC 3.1.6.6
   Choline sulfate + H2O → Choline + H+ + Sulfate  (cytosol)
   Genes: k141_77_131

3. Creatinase
   Creatine cytosol + H2O → Sarcosine + Urea  (cytosol)
   Genes: k141_61_48

4. Dimethylglycine dehydrogenase
   N,N-Dimethylglycine + H2O + NAD+ ⇌ Formaldehyde + H+ + NADH + Sarcosine  (cytosol)
   Genes: k141_110_51 and k141_187_161

5. Sarcosine oxidase  tetrahydrofolate dependent
   O2 + Sarcosine + 5,6,7,8-Tetrahydrofolate → Glycine + Hydrogen peroxide + 5,10-Methylenetetrahydrofolate  (cytosol)
   Genes: k141_93_152

6. Carnitine 3 dehydrogenase
   L-Carnitine + NAD+ → 3 dehydrocarnitine + H+ + NADH  (cytosol)

7. 3 oxoacid CoA transferase  Succinyl CoA dehydrocarnitine
   3 dehydrocarnitine + Succinyl-CoA → 3 dehydrocarnitine coenzyme A + Succinate  (cytosol)
   Genes: k141_243_33 and k141_243_34

8. Glycine betaine CoA C acetyltransferase
   CoA + 3 dehydrocarnitine coenzyme A ⇌ Acetyl-CoA + Glycine betaine coenzyme A  (cytosol)
   Genes: k141_143_23

9. Glycine betaine CoA thioesterase
   Glycine betaine coenzyme A + H2O → CoA + Glycine betaine + H+  (cytosol)

10. Gamma glutamyl delta amino valeric acid hydrolase
   Gamma glutamyl gamma delta Aminovalerate acid + H2O → 5-Aminopentanoate + L-Glutamate  (cytosol)
   Genes: k141_31_54

11. Gamma glutamyl cadaverine synthase
   1,5-Diaminopentane + ATP + L-Glutamate → ADP + Gamma glutamyl cadaverine synthase + H+ + Phosphate  (cytosol)
   Genes: k141_31_53

12. Gamma glutamyl cadaverine oxidase
   Gamma glutamyl cadaverine synthase + H2O + O2 → Gamma glutamyl delta Aminopentanal + Hydrogen peroxide + Ammonium  (cytosol)
   Genes: k141_31_57

13. Gamma glutamyl delta aminovalerate dehydrogenase
   Gamma glutamyl delta Aminopentanal + H2O + NAD+ ⇌ Gamma glutamyl gamma delta Aminovalerate acid + 2 H+ + NADH  (cytosol)
   Genes: k141_31_56

14. Gamma glutamyl diaminopropane synthase
   1 3 Diaminopropane + ATP + L-Glutamate → ADP + Gamma glutamyl diaminopropane + H+ + Phosphate  (cytosol)
   Genes: k141_31_53

15. Gamma glutamyl diaminopropane oxidase
   Gamma glutamyl diaminopropane + H2O + O2 → Gamma glutamyl beta Aminopropion aldehyde + Hydrogen peroxide + Ammonium  (cytosol)
   Genes: k141_31_57

16. Gamma glutamyl beta aminopropionate dehydrogenase
   Gamma glutamyl beta Aminopropion aldehyde + H2O + NAD+ ⇌ Gamma glutamyl gamma beta Aminopropionate + 2 H+ + NADH  (cytosol)
   Genes: k141_31_56

17. Gamma glutamyl beta aminopropionic acid hydrolase
   Gamma glutamyl gamma beta Aminopropionate + H2O → Beta-Alanine + L-Glutamate  (cytosol)
   Genes: k141_31_54

18. Gamma glutamyl spermidine synthase
   ATP + L-Glutamate + Spermidine → ADP + Gamma glutamyl spermidine + H+ + Phosphate  (cytosol)
   Genes: k141_31_53

19. Gamma glutamyl spermidine oxidase
   Gamma glutamyl spermidine + H2O + O2 → 1 3 Diaminopropane + Gamma-glutamyl-gamma-butyraldehyde + Hydrogen peroxide  (cytosol)
   Genes: k141_31_57

20. Gamma glutamyl gamma aminobutyric acid dehydrogenase
   Gamma-glutamyl-gamma-butyraldehyde + H2O + NAD+ ⇌ Gamma-glutamyl-gamma aminobutyric acid + 2 H+ + NADH  (cytosol)
   Genes: k141_31_56